One subsystem of Psychrobacter_sp_S40_bc35_testmultiplegenomes (TheMEMOLab/SalmonMicrobialGenomeAtlas_SMGA), a genome-scale metabolic model of an organism or community that the file does not name: 18 reactions and 28 genes.

1. Methyltransferase
   5 Methyltetrahydropteroyltri L glutamate + S-Adenosyl-L-homocysteine + H+ ⇌ S-Adenosyl-L-methionine + Tetrahydropteroyltri L glutamate  (cytosol)
   Genes: Psychrobacter_sp._S40_bc35__testmultiplegenomes.RAST.CDS.881

2. Adenosylhomocysteinase
   S-Adenosyl-L-homocysteine + H2O ⇌ Adenosine + L-homocysteine  (cytosol)
   Genes: Psychrobacter_sp._S40_bc35__testmultiplegenomes.RAST.CDS.2441

3. O-Acetyl-L-homoserine acetate-lyase
   O-Acetyl-L-homoserine + Reduced thioredoxin + thiosulfate(2-) ⇌ Acetate + H+ + L-homocysteine + Sulfite + Oxidized thioredoxin  (cytosol)
   Genes: Psychrobacter_sp._S40_bc35__testmultiplegenomes.RAST.CDS.590 or Psychrobacter_sp._S40_bc35__testmultiplegenomes.RAST.CDS.2145

4. 5-MethyltetrahydrofolateL-homocysteine S-methyltransferase
   5-Methyltetrahydrofolate + L-homocysteine ⇌ H+ + L-methionine + 5,6,7,8-Tetrahydrofolate  (cytosol)
   Genes: Psychrobacter_sp._S40_bc35__testmultiplegenomes.RAST.CDS.1619 or Psychrobacter_sp._S40_bc35__testmultiplegenomes.RAST.CDS.1621 or Psychrobacter_sp._S40_bc35__testmultiplegenomes.RAST.CDS.1620

5. Methionine Adenosyltransferase, EC 2.5.1.6
   ATP + H2O + L-methionine → S-Adenosyl-L-methionine + phosphate + Diphosphate  (cytosol)
   Genes: Psychrobacter_sp._S40_bc35__testmultiplegenomes.RAST.CDS.2203

6. L-methionine-S-oxide reductase, reversible
   L-Methionine Sulfoxide + Reduced thioredoxin ⇌ H2O + L-methionine + Oxidized thioredoxin  (cytosol)
   Genes: Psychrobacter_sp._S40_bc35__testmultiplegenomes.RAST.CDS.2825 or Psychrobacter_sp._S40_bc35__testmultiplegenomes.RAST.CDS.2466 or Psychrobacter_sp._S40_bc35__testmultiplegenomes.RAST.CDS.2826 or Psychrobacter_sp._S40_bc35__testmultiplegenomes.RAST.CDS.636 or Psychrobacter_sp._S40_bc35__testmultiplegenomes.RAST.CDS.2467 or Psychrobacter_sp._S40_bc35__testmultiplegenomes.RAST.CDS.2824

7. 5 methyltetrahydropteroyltriglutamate homocysteine S methyltransferase
   5 Methyltetrahydropteroyltri L glutamate + L-homocysteine → L-methionine + Tetrahydropteroyltri L glutamate  (cytosol)
   Genes: Psychrobacter_sp._S40_bc35__testmultiplegenomes.RAST.CDS.881

8. homoserine O-trans-acetylase, EC 2.3.1.31
   Acetyl-CoA + L-homoserine ⇌ O-Acetyl-L-homoserine + CoA  (cytosol)
   Genes: Psychrobacter_sp._S40_bc35__testmultiplegenomes.RAST.CDS.1560 or Psychrobacter_sp._S40_bc35__testmultiplegenomes.RAST.CDS.1561

9. O-acetylhomoserine (thiol)-lyase, EC 2.5.1.49
   O-Acetyl-L-homoserine + Hydrogen sulfide → Acetate + H+ + L-homocysteine  (cytosol)
   Genes: Psychrobacter_sp._S40_bc35__testmultiplegenomes.RAST.CDS.2145 or Psychrobacter_sp._S40_bc35__testmultiplegenomes.RAST.CDS.590

10. phosphoadenylyl-sulfate reductase (glutaredoxin), EC 1.8.4.8
   glutaredoxin (reduced) + Phosphoadenosine phosphosulfate → glutaredoxin (oxidized) + 2 H+ + adenosine 3,5-bismonophosphate(4-) + Sulfite  (cytosol)
   Genes: Psychrobacter_sp._S40_bc35__testmultiplegenomes.RAST.CDS.1985

11. RE3009C
   Phosphoadenosine phosphosulfate + Reduced thioredoxin → 2 H+ + adenosine 3,5-bismonophosphate(4-) + Sulfite + Oxidized thioredoxin  (cytosol)
   Genes: Psychrobacter_sp._S40_bc35__testmultiplegenomes.RAST.CDS.2519 or Psychrobacter_sp._S40_bc35__testmultiplegenomes.RAST.CDS.697

12. Serine acetyltransferase (EC 2.3.1.30)
   Acetyl-CoA + L-serine → O-Acetyl-L-serine + CoA  (cytosol)
   Genes: Psychrobacter_sp._S40_bc35__testmultiplegenomes.RAST.CDS.2665 or Psychrobacter_sp._S40_bc35__testmultiplegenomes.RAST.CDS.2664

13. cysteine synthase, EC 2.5.1.47, 2.5.1.65
   O-Acetyl-L-serine + Hydrogen sulfide → Acetate + L-cysteine + H+  (cytosol)
   Genes: Psychrobacter_sp._S40_bc35__testmultiplegenomes.RAST.CDS.1518 or Psychrobacter_sp._S40_bc35__testmultiplegenomes.RAST.CDS.1519

14. Cysteine Transaminase, EC 2.6.1.1, 2.6.1.3
   2-Oxoglutarate + L-cysteine ⇌ L-glutamate + 3-mercaptopyruvate  (cytosol)
   Genes: Psychrobacter_sp._S40_bc35__testmultiplegenomes.RAST.CDS.2042 or Psychrobacter_sp._S40_bc35__testmultiplegenomes.RAST.CDS.2798

15. O-succinylhomoserine lyase (L-cysteine), EC 2.5.1.48
   L-cysteine + O-Succinyl-L-homoserine → L-cystathionine + H+ + Succinate  (cytosol)
   Genes: Psychrobacter_sp._S40_bc35__testmultiplegenomes.RAST.CDS.590 or Psychrobacter_sp._S40_bc35__testmultiplegenomes.RAST.CDS.2145

16. cystathionine b-lyase, EC 4.4.1.8
   L-cystathionine + H2O → L-homocysteine + Ammonium + Pyruvate  (cytosol)
   Genes: Psychrobacter_sp._S40_bc35__testmultiplegenomes.RAST.CDS.996

17. O-succinylhomoserine lyase (H2S), irreversible, EC 2.5.1.-, 2.5.1.48
   Hydrogen sulfide + O-Succinyl-L-homoserine → H+ + L-homocysteine + Succinate  (cytosol)
   Genes: Psychrobacter_sp._S40_bc35__testmultiplegenomes.RAST.CDS.2145 or Psychrobacter_sp._S40_bc35__testmultiplegenomes.RAST.CDS.590

18. L-Serine Ammonia-Lyase Ec:4.3.1.17
   L-serine → Ammonium + Pyruvate  (cytosol)
   Genes: (Psychrobacter_sp._S40_bc35__testmultiplegenomes.RAST.CDS.2684 and Psychrobacter_sp._S40_bc35__testmultiplegenomes.RAST.CDS.2684) or Psychrobacter_sp._S40_bc35__testmultiplegenomes.RAST.CDS.2415

Genes: Psychrobacter_sp._S40_bc35__testmultiplegenomes.RAST.CDS.881, Psychrobacter_sp._S40_bc35__testmultiplegenomes.RAST.CDS.2441, Psychrobacter_sp._S40_bc35__testmultiplegenomes.RAST.CDS.2145, Psychrobacter_sp._S40_bc35__testmultiplegenomes.RAST.CDS.590, Psychrobacter_sp._S40_bc35__testmultiplegenomes.RAST.CDS.1518, Psychrobacter_sp._S40_bc35__testmultiplegenomes.RAST.CDS.1519, Psychrobacter_sp._S40_bc35__testmultiplegenomes.RAST.CDS.2042, Psychrobacter_sp._S40_bc35__testmultiplegenomes.RAST.CDS.2798, Psychrobacter_sp._S40_bc35__testmultiplegenomes.RAST.CDS.996, Psychrobacter_sp._S40_bc35__testmultiplegenomes.RAST.CDS.1560, Psychrobacter_sp._S40_bc35__testmultiplegenomes.RAST.CDS.1561, Psychrobacter_sp._S40_bc35__testmultiplegenomes.RAST.CDS.2203, Psychrobacter_sp._S40_bc35__testmultiplegenomes.RAST.CDS.2825, Psychrobacter_sp._S40_bc35__testmultiplegenomes.RAST.CDS.2466, Psychrobacter_sp._S40_bc35__testmultiplegenomes.RAST.CDS.2826, Psychrobacter_sp._S40_bc35__testmultiplegenomes.RAST.CDS.636, Psychrobacter_sp._S40_bc35__testmultiplegenomes.RAST.CDS.2467, Psychrobacter_sp._S40_bc35__testmultiplegenomes.RAST.CDS.2824, Psychrobacter_sp._S40_bc35__testmultiplegenomes.RAST.CDS.1619, Psychrobacter_sp._S40_bc35__testmultiplegenomes.RAST.CDS.1621, Psychrobacter_sp._S40_bc35__testmultiplegenomes.RAST.CDS.1620, Psychrobacter_sp._S40_bc35__testmultiplegenomes.RAST.CDS.1985, Psychrobacter_sp._S40_bc35__testmultiplegenomes.RAST.CDS.2519, Psychrobacter_sp._S40_bc35__testmultiplegenomes.RAST.CDS.697, Psychrobacter_sp._S40_bc35__testmultiplegenomes.RAST.CDS.2665, Psychrobacter_sp._S40_bc35__testmultiplegenomes.RAST.CDS.2664, Psychrobacter_sp._S40_bc35__testmultiplegenomes.RAST.CDS.2684, Psychrobacter_sp._S40_bc35__testmultiplegenomes.RAST.CDS.2415

Subsystem: Methionine and cysteine metabolism